# Cardiolipin Biosynthesis CL(10:0/i-14:0/i-16:0/a-25:0) (SMP0604305)

Organism: Rattus norvegicus
Category: Metabolite Pathway / Metabolic
Propagated by homology from SMP0181300

## Description
Cardiolipin (CL) is an important component of the inner mitochondrial membrane where it constitutes about 20% of the total lipid composition. It is essential for the optimal function of numerous enzymes that are involved in mitochondrial energy metabolism (Wikipedia). Cardiolipin biosynthesis occurs mainly in the mitochondria, but there also exists an alternative synthesis route for CDP-diacylglycerol that takes place in the endoplasmic reticulum. This second route may supplement this pathway. All membrane-localized enzymes are coloured dark green in the image. First, dihydroxyacetone phosphate (or glycerone phosphate) from glycolysis is used by the cytosolic enzyme glycerol-3-phosphate dehydrogenase [NAD(+)] to synthesize sn-glycerol 3-phosphate. Second, the mitochondrial outer membrane enzyme glycerol-3-phosphate acyltransferase esterifies an acyl-group to the sn-1 position of sn-glycerol 3-phosphate to form 1-acyl-sn-glycerol 3-phosphate (lysophosphatidic acid or LPA). Third, the enzyme 1-acyl-sn-glycerol-3-phosphate acyltransferase converts LPA into phosphatidic acid (PA or 1,2-diacyl-sn-glycerol 3-phosphate) by esterifying an acyl-group to the sn-2 position of the glycerol backbone. PA is then transferred to the inner mitochondrial membrane to continue cardiolipin synthesis. Fourth, magnesium-dependent phosphatidate cytidylyltransferase catalyzes the conversion of PA into CDP-diacylglycerol. Fifth, CDP-diacylglycerol--glycerol-3-phosphate 3-phosphatidyltransferase synthesizes phosphatidylglycerophosphate (PGP). Sixth, phosphatidylglycerophosphatase and protein-tyrosine phosphatase dephosphorylates PGP to form phosphatidylglycerol (PG). Last, cardiolipin synthase catalyzes the synthesis of cardiolipin by transferring a phosphatidyl group from a second CDP-diacylglycerol to PG. It requires a divalent metal cation cofactor.

## References
PMID 15057822, PMID 22673903, PMID 15489334, PMID 15632090